JX_bin_9_pep (JianfengLiu1/Biohydrogen_GEMs_iMeta): Amino Acid Metabolism
Organism: an organism or community that the file does not name
13 reactions and 5 genes.
The model file names no subsystems; reactions are grouped by the subsystem or pathway that their identifiers have in BiGG, VMH, KEGG or MetaCyc, so a group may be only a fragment of its pathway.

1. O3-Acetyl-L-serine acetate-lyase (adding hydrogen sulfide)
   O-Acetyl-L-serine + Reduced thioredoxin + Thiosulfate → Acetate + L-Cysteine + Sulfite + Oxidized thioredoxin + H+  (cytosol)
   Genes: JX_bin_9_GM000703

2. Carboxyspermidine dehydrogenase, EC 1.5.1.43
   L-Aspartate 4-semialdehyde + H+ + Nicotinamide adenine dinucleotide phosphate - reduced + Putrescine → Carboxyspermidine + H2O + Nicotinamide adenine dinucleotide phosphate  (cytosol)
   Genes: JX_bin_9_GM001020
   Rhea 34111, 34112; KEGG R09079; MetaNetX MNXR96936

3. Carboxynorspermidine decarboxylase, EC 4.1.1.96
   Carboxyspermidine + H+ → CO2 + Spermidine  (cytosol)
   Genes: JX_bin_9_GM001021
   Rhea 34095, 34096; KEGG R09081; MetaNetX MNXR96935

4. L-Aspartate 2-oxoglutarate aminotransferase
   L-Arogenate + Oxaloacetate ⇌ L-Aspartate + Prephenate + H+  (cytosol)

5. Argininosuccinate synthase, reversible
   L-Aspartate + ATP + L-Citrulline → AMP + N(omega)-(L-Arginino)succinate + Diphosphate + H+  (cytosol)
   Genes: JX_bin_9_GM000864

6. 5-methyltetrahydropteroyltriglutamate methyltransferase
   S-Adenosyl-L-homocysteine + H+ + 5 Methyltetrahydropteroyltri L glutamate C25H36N8O12 ⇌ S-Adenosyl-L-methionine + Tetrahydropteroyltri L glutamate C24H34N8O12  (cytosol)

7. Ornithine transacetylase, EC 2.3.1.35
   N2-Acetyl-L-ornithine + L-Glutamate ⇌ N-Acetyl-L-glutamate + Ornithine  (cytosol)
   Rhea 15349, 15350; KEGG R02282; MetaNetX MNXR102221

8. Phosphoribosyl-ATP pyrophosphatase
   H2O + 1-(5-Phosphoribosyl)-ATP → Diphosphate + 1-(5-Phosphoribosyl)-AMP + H+  (cytosol)
   Genes: JX_bin_9_GM000899

9. Isobutyryl phosphotransacetylase
   Isobutyryl-CoA + Phosphate → Coenzyme A + Isobutyryl phosphate  (cytosol)

10. Isobutyryl p acyl kinase
   ADP + Isobutyryl phosphate → 2 methylpropanoic acid + ATP  (cytosol)

11. 2 methylpropanoic acid transport H symport
   2 methylpropanoic acid [cytosol] + H+ [cytosol] ⇌ 2 methylpropanoic acid [extracellular space] + H+ [extracellular space]

12. Shikimate kinase
   ATP + Shikimate → ADP + Shikimate 5-phosphate + H+  (cytosol)

13. Phosphoserine:homoserine phosphotransferase
   L-Homoserine + O-Phospho-L-serine → O-Phospho-L-homoserine + L-Serine  (cytosol)
   MetaNetX MNXR104599